Mycolic acid biosynthesis - Bifidobacterium animalis subsp. lactis AD011
KEGG pathway bla00074
Organism: Bifidobacterium animalis subsp. lactis AD011 (Prokaryotes > Bacteria > Actinomycetota > Bifidobacterium)
Projected from a reference pathway through KEGG orthologs, so not all of it need apply to this organism.
Class: Metabolism > Lipid metabolism

Mycolic acids are alpha-alkyl, beta-hydroxy long-chain fatty acids, which are essential components of the cell walls of mycobacteria and related bacteria such as Nocardia and Rhodococcus. The structures of mycolic acids are composed of a meromycolic chain and an alpha-branch. Functional groups and carbon chain lengths vary depending on the genus, species and strain levels of bacteria. Corynebacteria also synthesize mycolic acids, called corynomycolic acids, which are shorter and less modified than mycobacterial mycolic acids. In mycobacteria, the biosynthetic pathway starts with de novo synthesis and elongation of fatty acids by FAS I and FAS II, respectively. FAS II products undergo further elongation, desaturation and modification to produce meromycolic acids, while carboxylation of very-long-chain acyl-CoA further elongated by FAS I yields carboxyacyl-CoA (alpha-branch). Mycolic beta-ketoester formed by condensation of the activated meromycolic chain and the carboxylated acyl chain, upon reduction, leads to the mature mycolate, TMM (trehalose monomycolate). Mycolyltransferase (Ag85) then catalyzes the transfer of a mycolate from TMM to the cell wall arabinogalactan and to other TMMs to form mAGP and TDM (trehalose dimycolate), respectively.

## Reactions
  Acetyl-CoA => Malonyl-CoA. ATP + Acetyl-CoA + HCO3- <=> ADP + Orthophosphate + Malonyl-CoA (R00742, EC 6.4.1.2). Catalysed by acetyl-CoA/propionyl-CoA/long-chain acyl-CoA carboxylase, biotin carboxylase, biotin carboxyl carrier protein: BLA_0132, jadJ (BLA_0300).
  Malonyl-CoA + Acyl-carrier protein => Malonyl-[acyl-carrier protein]. Malonyl-CoA + Acyl-carrier protein <=> CoA + Malonyl-[acyl-carrier protein] (R01626, EC 2.3.1.-). Catalysed by fatty acid synthase, bacteria type: fas (BLA_0302).
  Very-long-chain acyl-CoA => Very-long-chain alpha-carboxyacyl-CoA. ATP + Very-long-chain acyl-CoA + HCO3- <=> ADP + Orthophosphate + Very-long-chain alpha-carboxyacyl-CoA (R13256, EC 6.4.1.-). Catalysed by acetyl-CoA/propionyl-CoA/long-chain acyl-CoA carboxylase, biotin carboxylase, biotin carboxyl carrier protein: BLA_0132, jadJ.
  Apo-[acyl-carrier protein] => Acyl-carrier protein. CoA + Apo-[acyl-carrier protein] <=> Adenosine 3',5'-bisphosphate + Acyl-carrier protein (R01625, EC 2.7.8.7). Catalysed by holo-[acyl-carrier protein] synthase: BLA_0303.
